Alternate Carbon and Nitrogen source, Amines and Polyamines Metabolism in an organism or community that the file does not name
Subsystem of AA4 (Toepfer-Lab/C7-maize-syncom), a genome-scale metabolic model of an organism or community that the file does not name. It holds 8 reactions and 6 genes.
The model file names no subsystems; reactions are grouped by the subsystem or pathway that their identifiers have in BiGG, VMH, KEGG or MetaCyc, so a group may be only a fragment of its pathway.

1. Betaine-aldehyde dehydrogenase (BETALDHy), EC 1.2.1.8
   Betaine aldehyde + H2O + NADP+ -> Glycine betaine + 2 H+ + NADPH  (cytosol)
   Genes: WP_079231298.1

2. Glycine betaine demethylase (GBDM)
   Glycine betaine + H2O + O2 -> N,N-Dimethylglycine + Formaldehyde + Hydrogen peroxide  (cytosol)

3. Dimethylglycine dehydrogenase (DMGDH2)
   N,N-Dimethylglycine + H2O + NAD+ <-> Formaldehyde + H+ + NADH + Sarcosine  (cytosol)
   Genes: WP_014169350.1

4. CHOLINE-SULFATASE-RXN (CHOLSH), EC 3.1.6.6
   Choline sulfate + H2O -> Choline + H+ + Sulfate  (cytosol)
   Genes: WP_032680580.1

5. Carnitine 3 dehydrogenase (CRNDH)
   L-Carnitine + NAD+ -> 3 dehydrocarnitine + H+ + NADH  (cytosol)

6. 3 oxoacid CoA transferase  Succinyl CoA dehydrocarnitine (OCOAT4)
   3 dehydrocarnitine + Succinyl-CoA -> 3 dehydrocarnitine coenzyme A + Succinate  (cytosol)
   Genes: WP_032677981.1 and WP_079231138.1

7. Glycine betaine CoA C acetyltransferase (GLYBACT1r)
   CoA + 3 dehydrocarnitine coenzyme A <-> Acetyl-CoA + Glycine betaine coenzyme A  (cytosol)
   Genes: WP_079231139.1

8. Glycine betaine CoA thioesterase (GLYBCOAT)
   Glycine betaine coenzyme A + H2O -> CoA + Glycine betaine + H+  (cytosol)